AGORA2 Escherichia coli KTE154: Transport, periplasmatic (part 4 of 6)
Organism: Escherichia coli KTE154
1161 reactions.

579. Glycyl-L-asparagine transport via ABC system, periplasmatic (GLYASNabcpp)
   ATP [cytosol] + Glycyl-L-asparagine [periplasm] + H2O [cytosol] => ADP [cytosol] + Glycyl-L-asparagine [cytosol] + H+ [cytosol] + phosphate [cytosol]

580. Glycyl-L-aspartate diffusion extracellular to periplasm (GLYASPtex)
   Glycyl-L-aspartate [extracellular space] <=> Glycyl-L-aspartate [periplasm]

581. Glycyl-L-aspartate transport via ABC system, periplasmatic (GLYASPabcpp)
   ATP [cytosol] + Glycyl-L-aspartate [periplasm] + H2O [cytosol] => ADP [cytosol] + Glycyl-L-aspartate [cytosol] + H+ [cytosol] + phosphate [cytosol]

582. glycine betaine diffusion extracellular to periplasm (GLYBtex)
   glycine betaine [extracellular space] <=> glycine betaine [periplasm]

583. Glycine betaine transport via ABC system, periplasmatic (GLYBabcpp)
   ATP [cytosol] + glycine betaine [periplasm] + H2O [cytosol] => ADP [cytosol] + glycine betaine [cytosol] + H+ [cytosol] + phosphate [cytosol]

584. Glycine betaine transport via proton symport, reversible, periplasmatic (GLYBt2rpp)
   glycine betaine [periplasm] + H+ [periplasm] <=> glycine betaine [cytosol] + H+ [cytosol]

585. Glycerol 3-phosphate diffusion extracellular to periplasm (GLYC3Ptex)
   Glycerol 3-phosphate [extracellular space] <=> Glycerol 3-phosphate [periplasm]

586. sn-Glycerol 3-phosphate transport via ABC system, periplasmatic (GLYC3Pabcpp), EC 3.6.3.20
   ATP [cytosol] + Glycerol 3-phosphate [periplasm] + H2O [cytosol] => ADP [cytosol] + Glycerol 3-phosphate [cytosol] + H+ [cytosol] + phosphate [cytosol]

587. glycerol-3-phosphate transport in via proton symport irreversible, periplasmatic (GLYC3Ptipp)
   Glycerol 3-phosphate [periplasm] + H+ [periplasm] => Glycerol 3-phosphate [cytosol] + H+ [cytosol]

588. glycolate diffusion extracellular to periplasm (GLYCLTtex)
   glycolate [extracellular space] <=> glycolate [periplasm]

589. glycolate transport via proton symport, reversible, periplasmatic (GLYCLTt2rpp)
   glycolate [periplasm] + H+ [periplasm] <=> glycolate [cytosol] + H+ [cytosol]

590. Gly-Cys diffusion extracellular to periplasm (GLYCYStex)
   Gly-Cys [extracellular space] <=> Gly-Cys [periplasm]

591. Gly-Cys ABC transporter, periplasmatic (GLYCYSabcpp)
   ATP [cytosol] + Gly-Cys [periplasm] + H2O [cytosol] => ADP [cytosol] + Gly-Cys [cytosol] + H+ [cytosol] + phosphate [cytosol]

592. Glycerol diffusion extracellular to periplasm (GLYCtex)
   Glycerol [extracellular space] <=> Glycerol [periplasm]

593. Glycerol Transport via Channel, periplasmatic (GLYCtpp)
   Glycerol [cytosol] <=> Glycerol [periplasm]

594. Glycyl-L-glutamine diffusion extracellular to periplasm (GLYGLNtex)
   Glycyl-L-glutamine [extracellular space] <=> Glycyl-L-glutamine [periplasm]

595. Glycyl-L-glutamine transport via ABC system, periplasmatic (GLYGLNabcpp)
   ATP [cytosol] + Glycyl-L-glutamine [periplasm] + H2O [cytosol] => ADP [cytosol] + Glycyl-L-glutamine [cytosol] + H+ [cytosol] + phosphate [cytosol]

596. Glycyl-L-glutamate diffusion extracellular to periplasm (GLYGLUtex)
   Glycyl-L-glutamate [extracellular space] <=> Glycyl-L-glutamate [periplasm]

597. Glycyl-L-glutamate transport via ABC system, periplasmatic (GLYGLUabcpp)
   ATP [cytosol] + Glycyl-L-glutamate [periplasm] + H2O [cytosol] => ADP [cytosol] + Glycyl-L-glutamate [cytosol] + H+ [cytosol] + phosphate [cytosol]

598. Glycylleucine diffusion extracellular to periplasm (GLYLEUtex)
   Glycylleucine [extracellular space] <=> Glycylleucine [periplasm]

599. Transport of Glycylleucine by the Apical Pept1 Amino Acid Transporters, periplasmatic (GLYLEUPEPT1tcpp)
   Glycylleucine [periplasm] + H+ [periplasm] => Glycylleucine [cytosol] + H+ [cytosol]

600. Glycyl-L-methionine diffusion extracellular to periplasm (GLYMETtex)
   Glycyl-L-methionine [extracellular space] <=> Glycyl-L-methionine [periplasm]

601. Glycyl-L-methionine transport via ABC system, periplasmatic (GLYMETabcpp)
   ATP [cytosol] + Glycyl-L-methionine [periplasm] + H2O [cytosol] => ADP [cytosol] + Glycyl-L-methionine [cytosol] + H+ [cytosol] + phosphate [cytosol]

602. Glycylphenylalanine diffusion extracellular to periplasm (GLYPHEtex)
   Glycylphenylalanine [extracellular space] <=> Glycylphenylalanine [periplasm]

603. Glycyl-L-phenylalanine transport via ABC system, periplasmatic (GLYPHEabcpp)
   ATP [cytosol] + Glycylphenylalanine [periplasm] + H2O [cytosol] => ADP [cytosol] + Glycylphenylalanine [cytosol] + H+ [cytosol] + phosphate [cytosol]

604. Glycylproline diffusion extracellular to periplasm (GLYPROtex)
   Glycylproline [extracellular space] <=> Glycylproline [periplasm]

605. Glycyl-L-proline transport via ABC system, periplasmatic (GLYPROabcpp)
   ATP [cytosol] + Glycylproline [periplasm] + H2O [cytosol] => ADP [cytosol] + Glycylproline [cytosol] + H+ [cytosol] + phosphate [cytosol]

606. Glycyl-L-tyrosine diffusion extracellular to periplasm (GLYTYRtex)
   Glycyl-L-tyrosine [extracellular space] <=> Glycyl-L-tyrosine [periplasm]

607. Glycyl-L-tyrosine transport via ABC system, periplasmatic (GLYTYRabcpp)
   ATP [cytosol] + Glycyl-L-tyrosine [periplasm] + H2O [cytosol] => ADP [cytosol] + Glycyl-L-tyrosine [cytosol] + H+ [cytosol] + phosphate [cytosol]

608. Glycine diffusion extracellular to periplasm (GLYtex)
   Glycine [extracellular space] <=> Glycine [periplasm]

609. Glycine Reversible Transport via Proton Symport, periplasmatic (GLYt2rpp)
   Glycine [periplasm] + H+ [periplasm] <=> Glycine [cytosol] + H+ [cytosol]

610. Gemfibrozil 1-O-Beta-Glucuronide diffusion extracellular to periplasm (GMFL_GLCtex)
   Gemfibrozil 1-O-Beta-Glucuronide [extracellular space] <=> Gemfibrozil 1-O-Beta-Glucuronide [periplasm]

611. Glucuronate transport in via proton symport Gemfibrozil 1-O-Beta-Glucuronide, periplasmatic (GMFL_GLCt2pp)
   Gemfibrozil 1-O-Beta-Glucuronide [periplasm] + H+ [periplasm] => Gemfibrozil 1-O-Beta-Glucuronide [cytosol] + H+ [cytosol]

612. M3 Glucuronide diffusion extracellular to periplasm (GMFL_MIII_GLCtex)
   M3 Glucuronide [extracellular space] <=> M3 Glucuronide [periplasm]

613. Glucuronate transport in via proton symport M3 Glucuronide, periplasmatic (GMFL_MIII_GLCt2pp)
   M3 Glucuronide [periplasm] + H+ [periplasm] => M3 Glucuronide [cytosol] + H+ [cytosol]

614. beta-glucuronidase reaction product export Gemfibrozil M3 (Benzoic Acid Metabolite), periplasmatic (GMFL_MIIItepp)
   Gemfibrozil M3 (Benzoic Acid Metabolite) [cytosol] => Gemfibrozil M3 (Benzoic Acid Metabolite) [periplasm]

615. Gemfibrozil M3 (Benzoic Acid Metabolite) diffusion extracellular to periplasm (GMFL_MIIItex)
   Gemfibrozil M3 (Benzoic Acid Metabolite) [extracellular space] <=> Gemfibrozil M3 (Benzoic Acid Metabolite) [periplasm]

616. M2 Glucuronide diffusion extracellular to periplasm (GMFL_MII_GLCtex)
   M2 Glucuronide [extracellular space] <=> M2 Glucuronide [periplasm]

617. Glucuronate transport in via proton symport M2 Glucuronide, periplasmatic (GMFL_MII_GLCt2pp)
   M2 Glucuronide [periplasm] + H+ [periplasm] => M2 Glucuronide [cytosol] + H+ [cytosol]

618. beta-glucuronidase reaction product export Gemfibrozil M2 (Benzyl Alcohol Metabolite), periplasmatic (GMFL_MIItepp)
   Gemfibrozil M2 (Benzyl Alcohol Metabolite) [cytosol] => Gemfibrozil M2 (Benzyl Alcohol Metabolite) [periplasm]

619. Gemfibrozil M2 (Benzyl Alcohol Metabolite) diffusion extracellular to periplasm (GMFL_MIItex)
   Gemfibrozil M2 (Benzyl Alcohol Metabolite) [extracellular space] <=> Gemfibrozil M2 (Benzyl Alcohol Metabolite) [periplasm]

620. M1 Glucuronide diffusion extracellular to periplasm (GMFL_MI_GLCtex)
   M1 Glucuronide [extracellular space] <=> M1 Glucuronide [periplasm]

621. Glucuronate transport in via proton symport M1 Glucuronide, periplasmatic (GMFL_MI_GLCt2pp)
   M1 Glucuronide [periplasm] + H+ [periplasm] => M1 Glucuronide [cytosol] + H+ [cytosol]

622. beta-glucuronidase reaction product export Gemfibrozil M1 (4-Ring Hydroxylated Metabolite), periplasmatic (GMFL_MItepp)
   Gemfibrozil M1 (4-Ring Hydroxylated Metabolite) [cytosol] => Gemfibrozil M1 (4-Ring Hydroxylated Metabolite) [periplasm]

623. Gemfibrozil M1 (4-Ring Hydroxylated Metabolite) diffusion extracellular to periplasm (GMFL_MItex)
   Gemfibrozil M1 (4-Ring Hydroxylated Metabolite) [extracellular space] <=> Gemfibrozil M1 (4-Ring Hydroxylated Metabolite) [periplasm]

624. beta-glucuronidase reaction product export Gemfibrozil, periplasmatic (GMFLtepp)
   Gemfibrozil [cytosol] => Gemfibrozil [periplasm]

625. Gemfibrozil diffusion extracellular to periplasm (GMFLtex)
   Gemfibrozil [extracellular space] <=> Gemfibrozil [periplasm]

626. Guanosine diffusion extracellular to periplasm (GSNtex)
   Guanosine [extracellular space] <=> Guanosine [periplasm]

627. Guanosine Transport in via Proton Symport Reversible, periplasmatic (GSNt2rpp)
   Guanosine [periplasm] + H+ [periplasm] <=> Guanosine [cytosol] + H+ [cytosol]

628. glucuronide-thiomethyl-acetaminophen conjugate diffusion extracellular to periplasm (GTACMPtex)
   glucuronide-thiomethyl-acetaminophen conjugate [extracellular space] <=> glucuronide-thiomethyl-acetaminophen conjugate [periplasm]

629. Glucuronate transport in via proton symport glucuronide-thiomethyl-acetaminophen conjugate, periplasmatic (GTACMPt2pp)
   glucuronide-thiomethyl-acetaminophen conjugate [periplasm] + H+ [periplasm] => glucuronide-thiomethyl-acetaminophen conjugate [cytosol] + H+ [cytosol]

630. Water diffusion extracellular to periplasm (H2Otex)
   H2O [extracellular space] <=> H2O [periplasm]

631. H2O Transport via Diffusion, periplasmatic (H2Otpp)
   H2O [periplasm] <=> H2O [cytosol]

632. hydrogen transport, periplasmatic (H2tdpp)
   Hydrogen [cytosol] <=> Hydrogen [periplasm]

633. Hydrogen diffusion extracellular to periplasm (H2tex)
   Hydrogen [extracellular space] <=> Hydrogen [periplasm]

634. Hexadecanoate (n-C16:0) diffusion extracellular to periplasm (HDCAtex)
   Hexadecanoate (n-C16:0) [extracellular space] <=> Hexadecanoate (n-C16:0) [periplasm]

635. Hexadecanoate transport via proton symport, periplasmatic (HDCAt2pp)
   H+ [periplasm] + Hexadecanoate (n-C16:0) [periplasm] => H+ [cytosol] + Hexadecanoate (n-C16:0) [cytosol]

636. hexanesulfonate diffusion extracellular to periplasm (HEXStex)
   hexanesulfonate [extracellular space] <=> hexanesulfonate [periplasm]

637. hexanesulfonate transport via ABC system, periplasmatic (HEXSabcpp)
   ATP [cytosol] + H2O [cytosol] + hexanesulfonate [periplasm] => ADP [cytosol] + H+ [cytosol] + hexanesulfonate [cytosol] + phosphate [cytosol]

638. Mercury (Hg+2) ABC transporter, periplasmatic (HG2abcpp)
   ATP [cytosol] + H2O [cytosol] + Hg2+ [cytosol] => ADP [cytosol] + H+ [cytosol] + Hg2+ [periplasm] + phosphate [cytosol]

639. Hg2+ diffusion extracellular to periplasm (HG2tex)
   Hg2+ [extracellular space] <=> Hg2+ [periplasm]

640. L-histidine diffusion extracellular to periplasm (HIS_Ltex)
   L-histidine [extracellular space] <=> L-histidine [periplasm]

641. Transport of L-Histidine by Y+ Transporter, periplasmatic (HISCAT1pp)
   L-histidine [cytosol] <=> L-histidine [periplasm]

642. L-histidine transport via ABC system, periplasmatic (HISabcpp), EC 3.6.3.21
   ATP [cytosol] + H2O [cytosol] + L-histidine [periplasm] => ADP [cytosol] + H+ [cytosol] + L-histidine [cytosol] + phosphate [cytosol]

643. L histidine transport in via proton symport, periplasmatic (HISt2pp)
   H+ [periplasm] + L-histidine [periplasm] => H+ [cytosol] + L-histidine [cytosol]

644. Hesperetin 3,7-Diglucuronide diffusion extracellular to periplasm (HST_37_DIGLCtex)
   Hesperetin 3,7-Diglucuronide [extracellular space] <=> Hesperetin 3,7-Diglucuronide [periplasm]

645. Glucuronate transport in via proton symport Hesperetin 3 7-Diglucuronide, periplasmatic (HST_37_DIGLCt2pp)
   H+ [periplasm] + Hesperetin 3,7-Diglucuronide [periplasm] => H+ [cytosol] + Hesperetin 3,7-Diglucuronide [cytosol]

646. Hesperetin 3-O-Glucuronide 7-Sulfate diffusion extracellular to periplasm (HST_3GLC_7Stex)
   Hesperetin 3-O-Glucuronide 7-Sulfate [extracellular space] <=> Hesperetin 3-O-Glucuronide 7-Sulfate [periplasm]

647. Glucuronate transport in via proton symport Hesperetin 3-O-Glucuronide 7-Sulfate, periplasmatic (HST_3GLC_7St2pp)
   H+ [periplasm] + Hesperetin 3-O-Glucuronide 7-Sulfate [periplasm] => H+ [cytosol] + Hesperetin 3-O-Glucuronide 7-Sulfate [cytosol]

648. Hesperetin 3-O-Glucuronide (Aglycone Of Hesperidin) diffusion extracellular to periplasm (HST_3_GLCtex)
   Hesperetin 3-O-Glucuronide (Aglycone Of Hesperidin) [extracellular space] <=> Hesperetin 3-O-Glucuronide (Aglycone Of Hesperidin) [periplasm]

649. Glucuronate transport in via proton symport Hesperetin 3-O-Glucuronide (Aglycone Of Hesperidin), periplasmatic (HST_3_GLCt2pp)
   H+ [periplasm] + Hesperetin 3-O-Glucuronide (Aglycone Of Hesperidin) [periplasm] => H+ [cytosol] + Hesperetin 3-O-Glucuronide (Aglycone Of Hesperidin) [cytosol]

650. beta-glucuronidase reaction product export Hesperetin 3-O-Glucuronide (Aglycone Of Hesperidin), periplasmatic (HST_3_GLCtepp)
   Hesperetin 3-O-Glucuronide (Aglycone Of Hesperidin) [cytosol] => Hesperetin 3-O-Glucuronide (Aglycone Of Hesperidin) [periplasm]

651. beta-glucuronidase reaction product export Hesperetin 3-O-Sulfate, periplasmatic (HST_3_Stepp)
   Hesperetin 3-O-Sulfate [cytosol] => Hesperetin 3-O-Sulfate [periplasm]

652. Hesperetin 3-O-Sulfate diffusion extracellular to periplasm (HST_3_Stex)
   Hesperetin 3-O-Sulfate [extracellular space] <=> Hesperetin 3-O-Sulfate [periplasm]

653. Hesperetin 7-O-Glucuronide 3-Sulfate diffusion extracellular to periplasm (HST_7GLC_3Stex)
   Hesperetin 7-O-Glucuronide 3-Sulfate [extracellular space] <=> Hesperetin 7-O-Glucuronide 3-Sulfate [periplasm]

654. Glucuronate transport in via proton symport Hesperetin 7-O-Glucuronide 3-Sulfate, periplasmatic (HST_7GLC_3St2pp)
   H+ [periplasm] + Hesperetin 7-O-Glucuronide 3-Sulfate [periplasm] => H+ [cytosol] + Hesperetin 7-O-Glucuronide 3-Sulfate [cytosol]

655. Hesperetin 7-O-Glucuronide (Aglycone Of Hesperidin) diffusion extracellular to periplasm (HST_7_GLCtex)
   Hesperetin 7-O-Glucuronide (Aglycone Of Hesperidin) [extracellular space] <=> Hesperetin 7-O-Glucuronide (Aglycone Of Hesperidin) [periplasm]

656. Glucuronate transport in via proton symport Hesperetin 7-O-Glucuronide (Aglycone Of Hesperidin), periplasmatic (HST_7_GLCt2pp)
   H+ [periplasm] + Hesperetin 7-O-Glucuronide (Aglycone Of Hesperidin) [periplasm] => H+ [cytosol] + Hesperetin 7-O-Glucuronide (Aglycone Of Hesperidin) [cytosol]

657. beta-glucuronidase reaction product export Hesperetin 7-O-Glucuronide (Aglycone Of Hesperidin), periplasmatic (HST_7_GLCtepp)
   Hesperetin 7-O-Glucuronide (Aglycone Of Hesperidin) [cytosol] => Hesperetin 7-O-Glucuronide (Aglycone Of Hesperidin) [periplasm]

658. beta-glucuronidase reaction product export Hesperetin 7-O-Sulfate, periplasmatic (HST_7_Stepp)
   Hesperetin 7-O-Sulfate [cytosol] => Hesperetin 7-O-Sulfate [periplasm]

659. Hesperetin 7-O-Sulfate diffusion extracellular to periplasm (HST_7_Stex)
   Hesperetin 7-O-Sulfate [extracellular space] <=> Hesperetin 7-O-Sulfate [periplasm]

660. beta-glucuronidase reaction product export Hesperetin, periplasmatic (HSTtepp)
   Hesperetin [cytosol] => Hesperetin [periplasm]

661. Hesperetin diffusion extracellular to periplasm (HSTtex)
   Hesperetin [extracellular space] <=> Hesperetin [periplasm]

662. Hypoxanthine diffusion extracellular to periplasm (HXANtex)
   Hypoxanthine [extracellular space] <=> Hypoxanthine [periplasm]

663. Hypoxanthine transport irreversible, periplasmatic (HYXNtipp)
   Hypoxanthine [periplasm] => Hypoxanthine [cytosol]

664. proton diffusion extracellular to periplasm (Htex)
   H+ [extracellular space] <=> H+ [periplasm]

665. ibuprofen acyl glucuronide diffusion extracellular to periplasm (IBUPGLUCtex)
   ibuprofen acyl glucuronide [extracellular space] <=> ibuprofen acyl glucuronide [periplasm]

666. Glucuronate transport in via proton symport ibuprofen acyl glucuronide, periplasmatic (IBUPGLUCt2pp)
   H+ [periplasm] + ibuprofen acyl glucuronide [periplasm] => H+ [cytosol] + ibuprofen acyl glucuronide [cytosol]

667. beta-glucuronidase reaction product export ibuprofen-S, periplasmatic (IBUP_Stepp)
   ibuprofen-S [cytosol] => ibuprofen-S [periplasm]

668. ibuprofen-S diffusion extracellular to periplasm (IBUP_Stex)
   ibuprofen-S [extracellular space] <=> ibuprofen-S [periplasm]

669. L-Idonate diffusion extracellular to periplasm (IDON_Ltex)
   L-Idonate [extracellular space] <=> L-Idonate [periplasm]

670. L-idonate transport via proton symport, reversible, periplasmatic (IDONt2rpp), EC 3.6.3
   H+ [periplasm] + L-Idonate [periplasm] <=> H+ [cytosol] + L-Idonate [cytosol]

671. L-isoleucine diffusion extracellular to periplasm (ILE_Ltex)
   L-isoleucine [extracellular space] <=> L-isoleucine [periplasm]

672. L-isoleucine transport via ABC system, periplasmatic (ILEabcpp)
   ATP [cytosol] + H2O [cytosol] + L-isoleucine [periplasm] => ADP [cytosol] + H+ [cytosol] + L-isoleucine [cytosol] + phosphate [cytosol]

673. L-isoleucine reversible transport via proton symport, periplasmatic (ILEt2rpp)
   H+ [periplasm] + L-isoleucine [periplasm] <=> H+ [cytosol] + L-isoleucine [cytosol]

674. Indomethacin Glucuronide diffusion extracellular to periplasm (IMN_GLCtex)
   Indomethacin Glucuronide [extracellular space] <=> Indomethacin Glucuronide [periplasm]

675. Glucuronate transport in via proton symport Indomethacin Glucuronide, periplasmatic (IMN_GLCt2pp)
   H+ [periplasm] + Indomethacin Glucuronide [periplasm] => H+ [cytosol] + Indomethacin Glucuronide [cytosol]

676. beta-glucuronidase reaction product export Indomethacin, periplasmatic (IMNtepp)
   Indomethacin [cytosol] => Indomethacin [periplasm]

677. Indomethacin diffusion extracellular to periplasm (IMNtex)
   Indomethacin [extracellular space] <=> Indomethacin [periplasm]

678. indole-3-acetate diffusion extracellular to periplasm (IND3ACtex)
   indole-3-acetate [extracellular space] <=> indole-3-acetate [periplasm]

679. Indole-3-acetate transport in via proton symport reversible, periplasmatic (IND3ACt2rpp)
   H+ [periplasm] + indole-3-acetate [periplasm] <=> H+ [cytosol] + indole-3-acetate [cytosol]

680. Indole diffusion extracellular to periplasm (INDOLEtex)
   Indole [extracellular space] <=> Indole [periplasm]

681. Indole transport via proton symport, reversible, periplasmatic (INDOLEt2rpp)
   H+ [periplasm] + Indole [periplasm] <=> H+ [cytosol] + Indole [cytosol]

682. Inosine diffusion extracellular to periplasm (INStex)
   Inosine [extracellular space] <=> Inosine [periplasm]

683. Inosine Transport in via Proton Symport, Reversible, periplasmatic (INSt2pp)
   H+ [periplasm] + Inosine [periplasm] <=> H+ [cytosol] + Inosine [cytosol]

684. Indanyl Glucuronide M1 diffusion extracellular to periplasm (INV_M1tex)
   Indanyl Glucuronide M1 [extracellular space] <=> Indanyl Glucuronide M1 [periplasm]

685. Glucuronate transport in via proton symport Indanyl Glucuronide M1, periplasmatic (INV_M1t2pp)
   H+ [periplasm] + Indanyl Glucuronide M1 [periplasm] => H+ [cytosol] + Indanyl Glucuronide M1 [cytosol]

686. beta-glucuronidase reaction product export Indinavir, periplasmatic (INVtepp)
   Indinavir [cytosol] => Indinavir [periplasm]

687. Indinavir diffusion extracellular to periplasm (INVtex)
   Indinavir [extracellular space] <=> Indinavir [periplasm]

688. Isethionic acid diffusion extracellular to periplasm (ISETACtex)
   Isethionic acid [extracellular space] <=> Isethionic acid [periplasm]

689. isethionate transport via ABC system, periplasmatic (ISETACabcpp)
   ATP [cytosol] + H2O [cytosol] + Isethionic acid [periplasm] => ADP [cytosol] + H+ [cytosol] + Isethionic acid [cytosol] + phosphate [cytosol]

690. Isoniazid diffusion extracellular to periplasm (ISNZDtex)
   Isoniazid [extracellular space] <=> Isoniazid [periplasm]

691. Isoniazid permease, periplasmatic (ISNZDppp)
   Isoniazid [periplasm] <=> Isoniazid [cytosol]

692. Isosorbide 5-Mononitrate 2-Beta-D-Glucuronide diffusion extracellular to periplasm (ISOSORBIDE_5MN_GLCtex)
   Isosorbide 5-Mononitrate 2-Beta-D-Glucuronide [extracellular space] <=> Isosorbide 5-Mononitrate 2-Beta-D-Glucuronide [periplasm]

693. Glucuronate transport in via proton symport Isosorbide 5-Mononitrate 2-Beta-D-Glucuronide, periplasmatic (ISOSORBIDE_5MN_GLCt2pp)
   H+ [periplasm] + Isosorbide 5-Mononitrate 2-Beta-D-Glucuronide [periplasm] => H+ [cytosol] + Isosorbide 5-Mononitrate 2-Beta-D-Glucuronide [cytosol]

694. beta-glucuronidase reaction product export Isosorbide 5-Mononitrate, periplasmatic (ISOSORBIDE_5MNtepp)
   Isosorbide 5-Mononitrate [cytosol] => Isosorbide 5-Mononitrate [periplasm]

695. Isosorbide 5-Mononitrate  diffusion extracellular to periplasm (ISOSORBIDE_5MNtex)
   Isosorbide 5-Mononitrate [extracellular space] <=> Isosorbide 5-Mononitrate [periplasm]

696. Ketoprofen Glucuronide diffusion extracellular to periplasm (KPROFEN_GLCtex)
   Ketoprofen Glucuronide [extracellular space] <=> Ketoprofen Glucuronide [periplasm]

697. Glucuronate transport in via proton symport Ketoprofen Glucuronide, periplasmatic (KPROFEN_GLCt2pp)
   H+ [periplasm] + Ketoprofen Glucuronide [periplasm] => H+ [cytosol] + Ketoprofen Glucuronide [cytosol]

698. beta-glucuronidase reaction product export Ketoprofen (2-(3-Benzoylphenyl)Propionic Acid), periplasmatic (KPROFENtepp)
   Ketoprofen (2-(3-Benzoylphenyl)Propionic Acid) [cytosol] => Ketoprofen (2-(3-Benzoylphenyl)Propionic Acid) [periplasm]

699. Ketoprofen (2-(3-Benzoylphenyl)Propionic Acid) diffusion extracellular to periplasm (KPROFENtex)
   Ketoprofen (2-(3-Benzoylphenyl)Propionic Acid) [extracellular space] <=> Ketoprofen (2-(3-Benzoylphenyl)Propionic Acid) [periplasm]

700. potassium diffusion extracellular to periplasm (Ktex)
   potassium [extracellular space] <=> potassium [periplasm]

701. potassium transport via uniport reversible (facilitated diffusion), periplasmatic (Kt1rpp)
   potassium [periplasm] <=> potassium [cytosol]

702. potassium proton antiporter irreversible, periplasmatic (Kt3pp)
   H+ [periplasm] + potassium [cytosol] => H+ [cytosol] + potassium [periplasm]

703. Lactulose diffusion extracellular to periplasm (LACTLtex)
   Lactulose [extracellular space] <=> Lactulose [periplasm]

704. Lactulose transport via proton symport, periplasmatic (LACTLtpp)
   H+ [periplasm] + Lactulose [periplasm] <=> H+ [cytosol] + Lactulose [cytosol]

705. D-lactate diffusion extracellular to periplasm (LAC_Dtex)
   D-lactate [extracellular space] <=> D-lactate [periplasm]

706. D-Lactate Transport via Proton Symport, periplasmatic (D_LACt2pp)
   H+ [periplasm] + D-lactate [periplasm] <=> H+ [cytosol] + D-lactate [cytosol]

707. L-lactate diffusion extracellular to periplasm (LAC_Ltex)
   L-lactate [extracellular space] <=> L-lactate [periplasm]

708. L-Lactate Reversible Transport via Proton Symport, periplasmatic (L_LACt2rpp)
   H+ [periplasm] + L-lactate [periplasm] <=> H+ [cytosol] + L-lactate [cytosol]

709. Lactose diffusion extracellular to periplasm (LCTStex)
   Lactose [extracellular space] <=> Lactose [periplasm]

710. lactose transport via ABC system (import), periplasmatic (LCTSabcpp)
   ATP [cytosol] + H2O [cytosol] + Lactose [periplasm] => ADP [cytosol] + H+ [cytosol] + Lactose [cytosol] + phosphate [cytosol]

711. Lactose transport via proton symport, periplasmatic (LCTStpp)
   H+ [periplasm] + Lactose [periplasm] <=> H+ [cytosol] + Lactose [cytosol]

712. L-cysteate(1-) diffusion extracellular to periplasm (LCYSTtex)
   L-cysteate(1-) [extracellular space] <=> L-cysteate(1-) [periplasm]

713. L-cysteate transport via ABC system, periplasmatic (LCYSTabcpp)
   L-cysteate(1-) [periplasm] + ATP [cytosol] + H2O [cytosol] => L-cysteate(1-) [cytosol] + ADP [cytosol] + H+ [cytosol] + phosphate [cytosol]

714. L-leucine diffusion extracellular to periplasm (LEU_Ltex)
   L-leucine [extracellular space] <=> L-leucine [periplasm]

715. L-leucine transport via ABC system, periplasmatic (LEUabcpp)
   ATP [cytosol] + H2O [cytosol] + L-leucine [periplasm] => ADP [cytosol] + H+ [cytosol] + L-leucine [cytosol] + phosphate [cytosol]

716. L-leucine reversible transport via proton symport, periplasmatic (LEUt2rpp)
   H+ [periplasm] + L-leucine [periplasm] <=> H+ [cytosol] + L-leucine [cytosol]

717. beta-glucuronidase reaction product export Losartan-E3174/ losartan-M6, periplasmatic (LST4EXPtepp)
   Losartan-E3174/ losartan-M6 [cytosol] => Losartan-E3174/ losartan-M6 [periplasm]

718. Losartan-E3174/ losartan-M6 diffusion extracellular to periplasm (LST4EXPtex)
   Losartan-E3174/ losartan-M6 [extracellular space] <=> Losartan-E3174/ losartan-M6 [periplasm]

719. Losartan-N1-glucuronide diffusion extracellular to periplasm (LSTN1GLUCtex)
   Losartan-N1-glucuronide [extracellular space] <=> Losartan-N1-glucuronide [periplasm]

720. Glucuronate transport in via proton symport Losartan-N1-glucuronide, periplasmatic (LSTN1GLUCt2pp)
   H+ [periplasm] + Losartan-N1-glucuronide [periplasm] => H+ [cytosol] + Losartan-N1-glucuronide [cytosol]

721. Losartan-M4 (glucuronide derivative) diffusion extracellular to periplasm (LSTNM4tex)
   Losartan-M4 (glucuronide derivative) [extracellular space] <=> Losartan-M4 (glucuronide derivative) [periplasm]

722. Glucuronate transport in via proton symport Losartan-M4 (glucuronide derivative), periplasmatic (LSTNM4t2pp)
   H+ [periplasm] + Losartan-M4 (glucuronide derivative) [periplasm] => H+ [cytosol] + Losartan-M4 (glucuronide derivative) [cytosol]

723. Losartan-N2-glucuronide / Losartan-M7 diffusion extracellular to periplasm (LSTNM7tex)
   Losartan-N2-glucuronide / Losartan-M7 [extracellular space] <=> Losartan-N2-glucuronide / Losartan-M7 [periplasm]

724. Glucuronate transport in via proton symport Losartan-N2-glucuronide / Losartan-M7, periplasmatic (LSTNM7t2pp)
   H+ [periplasm] + Losartan-N2-glucuronide / Losartan-M7 [periplasm] => H+ [cytosol] + Losartan-N2-glucuronide / Losartan-M7 [cytosol]

725. beta-glucuronidase reaction product export Losartan, periplasmatic (LSTNtepp)
   Losartan [cytosol] => Losartan [periplasm]

726. Losartan diffusion extracellular to periplasm (LSTNtex)
   Losartan [extracellular space] <=> Losartan [periplasm]

727. Glycodeoxycholic Acid diffusion extracellular to periplasm (M01989tex)
   Glycodeoxycholic Acid [extracellular space] <=> Glycodeoxycholic Acid [periplasm]

728. Maltohexaose diffusion extracellular to periplasm (MALTHXtex)
   Maltohexaose [extracellular space] <=> Maltohexaose [periplasm]

729. maltohexaose transport via ABC system, periplasmatic (MALTHXabcpp)
   ATP [cytosol] + H2O [cytosol] + Maltohexaose [periplasm] => ADP [cytosol] + H+ [cytosol] + Maltohexaose [cytosol] + phosphate [cytosol]

730. maltotriose diffusion extracellular to periplasm (MALTTRtex)
   maltotriose [extracellular space] <=> maltotriose [periplasm]

731. Maltotriose transport via ABC system, periplasmatic (MALTTRabcpp), EC 3.6.3
   ATP [cytosol] + H2O [cytosol] + maltotriose [periplasm] => ADP [cytosol] + H+ [cytosol] + maltotriose [cytosol] + phosphate [cytosol]

732. Maltose diffusion extracellular to periplasm (MALTtex)
   Maltose [extracellular space] <=> Maltose [periplasm]

733. maltose transport via ABC system, periplasmatic (MALTabcpp), EC 3.6.3.19
   ATP [cytosol] + H2O [cytosol] + Maltose [periplasm] => ADP [cytosol] + H+ [cytosol] + Maltose [cytosol] + phosphate [cytosol]

734. maltose transport via PEP:Pyr PTS, periplasmatic (MALTptspp)
   Maltose [periplasm] + Phosphoenolpyruvate [cytosol] => Maltose 6-phosphate [cytosol] + Pyruvate [cytosol]

735. (S)-malate(2-) diffusion extracellular to periplasm (MAL_Ltex)
   L-malate [extracellular space] <=> L-malate [periplasm]

736. Malate transport via proton symport (2 H), periplasmatic (MALt2_2pp)
   2 H+ [periplasm] + L-malate [periplasm] => 2 H+ [cytosol] + L-malate [cytosol]

737. L-malate reversible transport via proton symport, periplasmatic (MALt2rpp)
   H+ [periplasm] + L-malate [periplasm] <=> H+ [cytosol] + L-malate [cytosol]

738. D-Mannose 6-phosphate diffusion extracellular to periplasm (MAN6Ptex)
   D-Mannose 6-phosphate [extracellular space] <=> D-Mannose 6-phosphate [periplasm]

739. Mannose-6-phosphate transport via phosphate antiport, periplasmatic (MAN6Pt6_2pp)
   D-Mannose 6-phosphate [periplasm] + 2 phosphate [cytosol] => D-Mannose 6-phosphate [cytosol] + 2 phosphate [periplasm]

740. mannotriose (beta-1,4) diffusion extracellular to periplasm (MANTRtex)
   mannotriose (beta-1,4) [extracellular space] <=> mannotriose (beta-1,4) [periplasm]

741. mannotriose transport via ABC transporter, periplasmatic (MANTRabcpp)
   ATP [cytosol] + H2O [cytosol] + mannotriose (beta-1,4) [periplasm] => ADP [cytosol] + H+ [cytosol] + mannotriose (beta-1,4) [cytosol] + phosphate [cytosol]

742. D-Mannose diffusion extracellular to periplasm (MANtex)
   D-Mannose [extracellular space] <=> D-Mannose [periplasm]

743. mannose transport via ABC transporter, periplasmatic (MANabcpp)
   ATP [cytosol] + H2O [cytosol] + D-Mannose [periplasm] => ADP [cytosol] + H+ [cytosol] + D-Mannose [cytosol] + phosphate [cytosol]

744. D-mannose transport via PEP:Pyr PTS, periplasmatic (MANptspp)
   D-Mannose [periplasm] + Phosphoenolpyruvate [cytosol] => D-Mannose 6-phosphate [cytosol] + Pyruvate [cytosol]

745. Midazolam-Glucuronide diffusion extracellular to periplasm (MDZGLCtex)
   Midazolam-Glucuronide [extracellular space] <=> Midazolam-Glucuronide [periplasm]

746. Glucuronate transport in via proton symport Midazolam-glucuronide, periplasmatic (MDZGLCt2pp)
   H+ [periplasm] + Midazolam-Glucuronide [periplasm] => H+ [cytosol] + Midazolam-Glucuronide [cytosol]

747. Midazolam Glucuronide diffusion extracellular to periplasm (MDZ_GLCtex)
   Midazolam Glucuronide [extracellular space] <=> Midazolam Glucuronide [periplasm]

748. Glucuronate transport in via proton symport Midazolam Glucuronide, periplasmatic (MDZ_GLCt2pp)
   H+ [periplasm] + Midazolam Glucuronide [periplasm] => H+ [cytosol] + Midazolam Glucuronide [cytosol]

749. beta-glucuronidase reaction product export Midazolam, periplasmatic (MDZtepp)
   Midazolam [cytosol] => Midazolam [periplasm]

750. Midazolam diffusion extracellular to periplasm (MDZtex)
   Midazolam [extracellular space] <=> Midazolam [periplasm]

751. Melibiose diffusion extracellular to periplasm (MELIBtex)
   Melibiose [extracellular space] <=> Melibiose [periplasm]

752. Melibiose transport in via symport, reversible, periplasmatic (MELIBt2rpp)
   H+ [periplasm] + Melibiose [periplasm] <=> H+ [cytosol] + Melibiose [cytosol]

753. methanol diffusion extracellular to periplasm (MEOHtex)
   methanol [extracellular space] <=> methanol [periplasm]

754. Methanol Diffusion, periplasmatic (MEOHt2pp)
   methanol [periplasm] <=> methanol [cytosol]

755. L-methionyl-L-alanine diffusion extracellular to periplasm (METALAtex)
   L-methionyl-L-alanine [extracellular space] <=> L-methionyl-L-alanine [periplasm]

756. L-methionyl-L-alanine transport via ABC system, periplasmatic (METALAabcpp)
   ATP [cytosol] + H2O [cytosol] + L-methionyl-L-alanine [periplasm] => ADP [cytosol] + H+ [cytosol] + L-methionyl-L-alanine [cytosol] + phosphate [cytosol]

757. L-methionine-R-sulfoxide diffusion extracellular to periplasm (METSOX_R_Ltex)
   L-methionine-R-sulfoxide [extracellular space] <=> L-methionine-R-sulfoxide [periplasm]

758. L-methionine R-oxide transport via ABC system, periplasmatic (METSOX2abcpp)
   ATP [cytosol] + H2O [cytosol] + L-methionine-R-sulfoxide [periplasm] => ADP [cytosol] + H+ [cytosol] + L-methionine-R-sulfoxide [cytosol] + phosphate [cytosol]

759. L-Methionine Sulfoxide diffusion extracellular to periplasm (METSOX_S_Ltex)
   L-Methionine Sulfoxide [extracellular space] <=> L-Methionine Sulfoxide [periplasm]

760. L-methionine S-oxide transport via ABC system, periplasmatic (METSOX1abcpp)
   ATP [cytosol] + H2O [cytosol] + L-Methionine Sulfoxide [periplasm] => ADP [cytosol] + H+ [cytosol] + L-Methionine Sulfoxide [cytosol] + phosphate [cytosol]

761. D-Methionine diffusion extracellular to periplasm (MET_Dtex)
   D-Methionine [extracellular space] <=> D-Methionine [periplasm]

762. D-methionine transport via ABC system, periplasmatic (METDabcpp)
   ATP [cytosol] + H2O [cytosol] + D-Methionine [periplasm] => ADP [cytosol] + H+ [cytosol] + D-Methionine [cytosol] + phosphate [cytosol]

763. L-methionine diffusion extracellular to periplasm (MET_Ltex)
   L-methionine [extracellular space] <=> L-methionine [periplasm]

764. L-methionine transport via ABC system, periplasmatic (METabcpp)
   ATP [cytosol] + H2O [cytosol] + L-methionine [periplasm] => ADP [cytosol] + H+ [cytosol] + L-methionine [cytosol] + phosphate [cytosol]

765. magnesium diffusion extracellular to periplasm (MG2tex)
   magnesium [extracellular space] <=> magnesium [periplasm]

766. magnesium transport via ABC system, periplasmatic (MG2abcpp)
   ATP [cytosol] + H2O [cytosol] + magnesium [periplasm] => ADP [cytosol] + H+ [cytosol] + magnesium [cytosol] + phosphate [cytosol]

767. magnesium transport in/out via permease (no H+), periplasmatic (MGt5pp)
   magnesium [cytosol] <=> magnesium [periplasm]

768. Misonidazole Glucuronide diffusion extracellular to periplasm (MISO_GLCtex)
   Misonidazole Glucuronide [extracellular space] <=> Misonidazole Glucuronide [periplasm]

769. Glucuronate transport in via proton symport Misonidazole Glucuronide, periplasmatic (MISO_GLCt2pp)
   H+ [periplasm] + Misonidazole Glucuronide [periplasm] => H+ [cytosol] + Misonidazole Glucuronide [cytosol]

770. beta-glucuronidase reaction product export Misonidazole, periplasmatic (MISOtepp)
   Misonidazole [cytosol] => Misonidazole [periplasm]

771. Misonidazole diffusion extracellular to periplasm (MISOtex)
   Misonidazole [extracellular space] <=> Misonidazole [periplasm]

772. Menaquinone Secretion/ Uptake (Menaquinone 8), periplasmatic (MK8tpp)
   Menaquinone 8 [cytosol] <=> Menaquinone 8 [periplasm]

773. Menaquinone 8 diffusion extracellular to periplasm (MQN8tex)
   Menaquinone 8 [extracellular space] <=> Menaquinone 8 [periplasm]

774. Mn2+ diffusion extracellular to periplasm (MN2tex)
   Mn2+ [extracellular space] <=> Mn2+ [periplasm]